D-galactosamine and N-acetyl-D-galactosamine degradation in an organism or community that the file does not name
Subsystem of SRR22360819_bin.20 (ParkinsonLab/Chicken_microbiome), a genome-scale metabolic model of an organism or community that the file does not name. It holds 3 reactions and 3 genes.

- H2O + N-Acetyl-D-glucosamine 6-phosphate → Acetate + D-Glucosamine phosphate in the cytosol. N-Acetyl-D-glucosamine-6-phosphate amidohydrolase (EC 3.5.1.25, 3.5.1.80), encoded by k141_122583_1027_2109 or k141_164477_1601_567.
- H2O + N-Acetyl-D-galactosamine 6-phosphate ⇌ Acetate + D-Galactosamine 6-phosphate in the cytosol. N-Acetyl-D-galactosamine 6-phosphate amidohydrolase (EC 3.5.1.25, 3.5.1.80), encoded by k141_122583_1027_2109 or k141_164477_1601_567.
- ATP + D-Tagatose 6-phosphate → H+ + ADP + D-Tagatose 1,6-biphosphate in the cytosol. ATP:D-tagatose-6-phosphate 1-phosphotransferase (EC 2.7.1.11), encoded by k141_147233_2070_1009.